Pyruvate metabolism in Salmonella enterica subsp enterica serovar Paratyphi A str ATCC 9150
Subsystem of AGORA2 Salmonella enterica subsp enterica serovar Paratyphi A str ATCC 9150, a genome-scale metabolic model of Salmonella enterica subsp enterica serovar Paratyphi A str ATCC 9150, version 2.01. It holds 35 reactions and 63 genes.

- H2O + S-(2-Hydroxyacyl)glutathione <=> 2-Hydroxy carboxylate + Reduced glutathione in the cytosol. S-(2-Hydroxyacyl)glutathione hydrolase, encoded by WP_000286124.1.
- Reduced glutathione + methylglyoxal => (R)-S-lactoylglutathionate(1-) in the cytosol. Lactoylglutathione Lyase (EC 4.4.1.5), encoded by SEEPA511_RS11885 or WP_001237787.1.
- H2O + (R)-S-lactoylglutathionate(1-) => Reduced glutathione + H+ + D-lactate in the cytosol. Hydroxyacylglutathione Hydrolase (EC 3.1.2.6), encoded by (SEEPA511_RS06040 or WP_001052769.1) or WP_000286124.1.
- 2 Ferricytochrome c + D-lactate => 2 Ferrocytochrome C + 2 H+ + Pyruvate in the cytosol. D-Lactate dehydrogenase irreversible (EC 1.1.2.4, 1.1.2.5), encoded by WP_000095239.1 or SEEPA511_RS12840 or SEEPA511_RS15760.
- 2-Oxobutanoate + H+ + Pyruvate => (S)-2-Aceto-2-hydroxybutanoate + CO2 in the cytosol. 2-aceto-2-hydroxybutanoate synthase (EC 2.2.1.6), encoded by WP_000168439.1.
- Acetylenedicarboxylate + H2O + H+ <=> CO2 + Pyruvate in the cytosol. acetylenedicarboxylate carboxy-lyase (pyruvate-forming), encoded by WP_001173245.1.
- D-lactate + NAD+ <=> H+ + NADH + Pyruvate in the cytosol. D-Lactate Dehydrogenase (EC 1.1.1.28), encoded by (WP_000095239.1 or SEEPA511_RS12840 or SEEPA511_RS15760) or (SEEPA511_RS15760 or SEEPA511_RS12840 or WP_000095239.1).
- CoA + Pyruvate => Acetyl-CoA + Formate in the cytosol. pyruvate formate lyase (EC 2.3.1.54), encoded by (SEEPA511_RS08935 or SEEPA511_RS09395 or SEEPA511_RS03025) or (SEEPA511_RS08940 or SEEPA511_RS09380).
- Acetaldehyde + CoA + NAD+ <=> Acetyl-CoA + H+ + NADH in the cytosol. acetaldehyde dehydrogenase (acetylating) (EC 1.2.1.10), encoded by SEEPA511_RS17230 or SEEPA511_RS13450.
- Acetyl-CoA + Carboxybiotin-carboxyl-carrier protein => Holocarboxylase (biotin covalent bound to Lys residue of apoC) + Malonyl-CoA in the cytosol. Acetyl-CoA:carbon-dioxide ligase (ADP-forming) (EC 6.4.1.2), encoded by SEEPA511_RS18085 and SEEPA511_RS16735.
- Acetyl-CoA + CO2 + Reduced ferredoxin <=> CoA + Oxidized ferredoxin + H+ + Pyruvate in the cytosol. Pyruvate-flavodoxin oxidoreductase (EC 1.2.7.-) (EC 1.2.7.1), encoded by SEEPA511_RS12855.
- H2O + Pyruvate + Ubiquinone-8 => Acetate + CO2 + Ubiquinol-8 in the cytosol. pyruvate oxidase (EC 1.2.2.2), encoded by SEEPA511_RS09180.
- Acetate + ATP <=> Acetyl phosphate + ADP in the cytosol. acetate kinase (EC 2.7.2.1), encoded by (SEEPA511_RS16580 or WP_000095693.1 or SEEPA511_RS03020 or WP_000120640.1) or SEEPA511_RS03020.
- Acetyl phosphate + H2O => Acetate + H+ + phosphate in the cytosol. acylphosphatase (2) (EC 3.6.1.7), encoded by SEEPA511_RS10040.
- Acetate + Diphosphate => Acetyl phosphate + phosphate in the cytosol. Pyrophosphate:acetate phosphotransferase, encoded by SEEPA511_RS20010 or SEEPA511_RS07455 or WP_000428752.1 or WP_000855342.1.
- Acetyl-CoA + phosphate <=> Acetyl phosphate + CoA in the cytosol. phosphotransacetylase (EC 2.3.1.8), encoded by SEEPA511_RS16585 or WP_000086690.1.
- H+ + Pyruvate => Acetaldehyde + CO2 in the cytosol. pyruvate decarboxylase (EC 4.1.1.1), encoded by SEEPA511_RS16970 or SEEPA511_RS16970.
- H+ + O2 + phosphate + Pyruvate => Acetyl phosphate + CO2 + Hydrogen peroxide in the cytosol. pyruvate oxidase (EC 1.2.3.3), encoded by WP_000815309.1.
- D-lactate + Ubiquinone-8 => Pyruvate + Ubiquinol-8 in the cytosol. D-lactate dehydrogenase (EC 1.1.2.4), encoded by WP_000095239.1 or SEEPA511_RS12840 or SEEPA511_RS15760.
- (3S)-citramalyl-CoA(5-) <=> H2O + itaconyl-CoA(5-) in the cytosol. L-Citramalyl-CoA hydro-lyase, encoded by SEEPA511_RS00040.
- Aminoacetaldehyde + H2O + NAD+ <=> Glycine + 2 H+ + NADH in the cytosol. aldehyde dehydrogenase (aminoacetaldehyde, nad[c]) (EC 1.2.1.3), encoded by WP_000183989.1 or SEEPA511_RS03620 or WP_001286409.1 or WP_000153505.1 or WP_001097673.1.
- (R)-Acetoin <=> (S)-Acetoin in the cytosol. (R)-Acetoin racemase, encoded by SEEPA511_RS22020 or SEEPA511_RS01775 or WP_000816285.1.
- CO2 + NADH + Succinyl-CoA => 2-Oxoglutarate + CoA + NAD+ in the cytosol. 2-Oxogluterate synthase (EC 1.2.4.2, 1.8.1.4, 2.3.1.61), encoded by SEEPA511_RS08435 or SEEPA511_RS08440 or WP_001115490.1.
- D-Glyceraldehyde + H+ + NADH <=> Glycerol + NAD+ in the cytosol. alcohol dehydrogenase (glycerol) (EC 1.1.1.1), encoded by (WP_000152556.1 or SEEPA511_RS19905 or SEEPA511_RS12510 or SEEPA511_RS13450) or WP_000843751.1.
- (S)-lactaldehyde + NAD+ => H+ + methylglyoxal + NADH in the cytosol. Alcohol Dehydrogenase (L-Lactaldehyde) (EC 1.1.1.21, 1.1.1.6), encoded by WP_000843751.1.
- enol-Oxaloacetate <=> Acetylenedicarboxylate + H2O in the cytosol. 2-Hydroxyethylenedicarboxylate hydro-lyase, encoded by WP_001173245.1.
- H2O + (S)-lactaldehyde + NAD+ => 2 H+ + L-lactate + NADH in the cytosol. Lactaldehyde Dehydrogenase (EC 1.2.1.22), encoded by SEEPA511_RS00820 or SEEPA511_RS22195.
- L-lactate => Acetaldehyde + Formate in the cytosol. S lactate acetaldehyde lyase formate forming, encoded by SEEPA511_RS19475.
- 2 Ferricytochrome c + L-lactate => 2 Ferrocytochrome C + 2 H+ + Pyruvate in the cytosol. L-Lactate dehydrogenase, irreversible, encoded by SEEPA511_RS00740.
- L-lactate + Ubiquinone-8 => Pyruvate + Ubiquinol-8 in the cytosol. L-Lactate dehydrogenase (ubiquinone) (EC 1.1.2.3), encoded by SEEPA511_RS00740.
- L-lactate + Menaquinone 8 => Menaquinol 8 + Pyruvate in the cytosol. L-Lactate dehydrogenase (menaquinone) (EC 1.1.2.3), encoded by SEEPA511_RS00740.
- glycolaldehyde + H+ + NADH <=> 1,2-Ethanediol + NAD+ in the cytosol. Lactaldehyde reductase (glycolaldehyde), encoded by WP_000013562.1 or SEEPA511_RS04485 or WP_000009249.1.
- L-malate + NADP+ => CO2 + NADPH + Pyruvate in the cytosol. Malic Enzyme (NADP) (EC 1.1.1.40), encoded by WP_000344289.1 or SEEPA511_RS17270.
- Dihydroxyacetone phosphate => methylglyoxal + phosphate in the cytosol. Methylglyoxal Synthase (EC 4.2.3.3), encoded by WP_000424187.1 or SEEPA511_RS10005.
- CO2 + H2O + Phosphoenolpyruvate => H+ + Oxaloacetate + phosphate in the cytosol. phosphoenolpyruvate carboxylase (EC 4.1.1.31), encoded by SEEPA511_RS21840 or WP_001005555.1.

Genes: WP_000286124.1, SEEPA511_RS00040, WP_000183989.1, SEEPA511_RS03620, WP_001286409.1, WP_000153505.1, WP_001097673.1, SEEPA511_RS17230, SEEPA511_RS13450, SEEPA511_RS18085, SEEPA511_RS16735, WP_000168439.1, SEEPA511_RS16580, WP_000095693.1, SEEPA511_RS03020, WP_000120640.1, WP_001173245.1, SEEPA511_RS22020, SEEPA511_RS01775, WP_000816285.1, SEEPA511_RS10040, SEEPA511_RS08435, SEEPA511_RS08440, WP_001115490.1, WP_000152556.1, SEEPA511_RS19905, SEEPA511_RS12510, WP_000843751.1, WP_000095239.1, SEEPA511_RS12840, SEEPA511_RS15760, SEEPA511_RS06040, WP_001052769.1, SEEPA511_RS19475, SEEPA511_RS00820, SEEPA511_RS22195, WP_000013562.1, SEEPA511_RS04485, WP_000009249.1, SEEPA511_RS11885, WP_001237787.1, SEEPA511_RS00740, WP_000344289.1, SEEPA511_RS17270, WP_000424187.1, SEEPA511_RS10005, SEEPA511_RS08935, SEEPA511_RS09395, SEEPA511_RS03025, SEEPA511_RS08940, SEEPA511_RS09380, SEEPA511_RS12855, SEEPA511_RS09180, SEEPA511_RS21840, WP_001005555.1, SEEPA511_RS20010, SEEPA511_RS07455, WP_000428752.1, WP_000855342.1, SEEPA511_RS16585, WP_000086690.1, SEEPA511_RS16970, WP_000815309.1